HBEC_with_HMPV_VBOF (MSBIDynamics/HMPV-Host-VBOF): Glutamate metabolism
Organism: Homo sapiens
10 reactions and 13 genes.
The model file names no subsystems; reactions are grouped by the subsystem or pathway that their identifiers have in BiGG, VMH, KEGG or MetaCyc, so a group may be only a fragment of its pathway.

1. Carbamoyl-phosphate synthase (ammonia) (mitochondria (CBPSam), EC 6.3.4.16, 6.3.5.5
   2 ATP + Bicarbonate + Ammonium => 2 ADP + Carbamoyl phosphate + 2 H+ + Phosphate  (mitochondria)
   Genes: CPS1 or CPS1

2. Glutamine synthetase (GLNS), EC 6.3.1.2
   ATP + L-Glutamate + Ammonium => ADP + L-Glutamine + H+ + Phosphate  (cytosol)
   Genes: GLUL or LGSN

3. Glutamate Decarboxylase (GLUDC), EC 4.1.1.15
   L-Glutamate + H+ => 4-Aminobutanoate + CO2  (cytosol)
   Genes: GAD2 or GAD1 or GAD1

4. Glutaminase (mitochondrial) (GLUNm), EC 6.3.5.2, 4.3.3.6, 6.3.5.5, 1.4.7.1, 6.3.5.4, 3.5.1.2, 6.3.4.2, 1.4.1.13, 3.5.1.38
   L-Glutamine + H2O => L-Glutamate + Ammonium  (mitochondria)
   Genes: GLS2 or GLS2 or GLS

5. 4-aminobutyrate transaminase, reversible (mitochondrial) (ABTArm), EC 2.6.1.19
   4-Aminobutanoate + 2-Oxoglutarate <=> L-Glutamate + Succinic semialdehyde  (mitochondria)
   Genes: ABAT or ABAT

6. Glutamate dehydrogenase, mitochondria (GDHm), EC 1.4.1.3, 1.4.1.2, 1.4.1.4
   L-Glutamate + H2O + NAD+ <=> 2-Oxoglutarate + H+ + NADH + Ammonium  (mitochondria)
   Genes: GLUD1 or GLUD2

7. Glutamate dehydrogenase (NADP), mitochondrial (GLUDym), EC 1.4.1.13, 1.4.1.3, 1.4.1.4
   L-Glutamate + H2O + NADP+ <=> 2-Oxoglutarate + H+ + NADPH + Ammonium  (mitochondria)
   Genes: GLUD2 or GLUD1

8. Succinate-semialdehyde:NAD+ oxidoreductase, mitochondria (SSALxm), EC 1.2.1.16, 1.2.1.24
   H2O + NAD+ + Succinic semialdehyde => 2 H+ + NADH + Succinate  (mitochondria)
   Genes: ALDH5A1 or ALDH5A1

9. Glutathione oxidoreductase (GTHOm), EC 1.8.1.7
   Oxidized glutathione + H+ + NADPH => 2 Reduced glutathione + NADP+  (mitochondria)
   Genes: GSR

10. 1 pyrroline 5 carboxylate dehydrogenase  mitochondrial (P5CDm), EC 1.5.1.12, 1.2.1.88
   1-Pyrroline-5-carboxylate + 2 H2O + NAD+ => L-Glutamate + H+ + NADH  (mitochondria)
   Genes: ALDH4A1 or ALDH4A1

Genes: ABAT, CPS1, GLUL, LGSN, GAD2, GAD1, GLUD1, GLUD2, GLS2, GLS, GSR, ALDH4A1, ALDH5A1